One subsystem of AC (cumbof/muODE), a genome-scale metabolic model of an organism or community that the file does not name: 29 reactions and 3 genes.

- CoA + 3-Oxoadipyl-CoA -> Acetyl-CoA + Succinyl-CoA in the cytosol. Succinyl-CoA:acetyl-CoA C-acyltransferase (EC 2.3.1.16, 2.3.1.9), encoded by CP102254_1_2108.
- 2 Acetyl-CoA <-> CoA + Acetoacetyl-CoA in the cytosol. Acetyl-CoA:acetyl-CoA C-acetyltransferase (EC 2.3.1.16, 2.3.1.9), encoded by CP102254_1_2108.
- H+ + NADPH + Acetoacetyl-CoA -> NADP + (R)-3-Hydroxybutanoyl-CoA in the cytosol. (R)-3-Hydroxybutanoyl-CoA:NADP+ oxidoreductase (EC 1.1.1.36), encoded by CP102254_1_3121.
- 2 H+ + NADPH + Acetoacetyl-CoA -> NADP + 3-Hydroxybutanoyl-CoA in the cytosol. (S)-3-Hydroxybutanoyl-CoA:NADP+ oxidoreductase (EC 1.1.1.157), encoded by CP102254_1_2106 or CP102254_1_3121.
- NAD + M_3_Hydroxybutyryl_CoA <-> 2 H+ + NADH + Acetoacetyl-CoA in the cytosol. 3_Hydroxybutyryl_CoA_reductase (EC 1.1.1.36), encoded by CP102254_1_3121.
- Acetyl-CoA + Propionyl-CoA <-> CoA + 2-Methylacetoacetyl-CoA in the cytosol. acetyl-CoA:propanoyl-CoA 2-C-acetyltransferase (EC 2.3.1.16, 2.3.1.9), encoded by CP102254_1_2108.
- Acetyl-CoA + Butyryl-CoA <-> CoA + 3-Oxohexanoyl-CoA in the cytosol. butanoyl-CoA:acetyl-CoA C-butanoyltransferase (EC 2.3.1.16, 2.3.1.9), encoded by CP102254_1_2108.
- H+ + NADPH + 3-Oxohexanoyl-CoA <-> NADP + (R)-Hydroxyhexanoyl-CoA in the cytosol. (3R)-3-Hydroxyacyl-CoA:NADP+ oxidoreductase (EC 1.1.1.36), encoded by CP102254_1_3121.
- Acetyl-CoA + Octanoyl-CoA <-> CoA + 3-Oxodecanoyl-CoA in the cytosol. Octanoyl-CoA:acetyl-CoA C-acyltransferase (EC 2.3.1.16, 2.3.1.9), encoded by CP102254_1_2108.
- H+ + NADPH + 3-Oxodecanoyl-CoA <-> NADP + (R)-Hydroxydecanoyl-CoA in the cytosol. (3R)-3-Hydroxyacyl-CoA:NADP+ oxidoreductase (EC 1.1.1.36), encoded by CP102254_1_3121.
- Acetyl-CoA + Myristoyl-CoA <-> CoA + 3-Oxopalmitoyl-CoA in the cytosol. myristoyl-CoA:acetylCoA C-myristoyltransferase (EC 2.3.1.16, 2.3.1.9), encoded by CP102254_1_2108.
- Acetyl-CoA + Decanoyl-CoA <-> CoA + 3-Oxododecanoyl-CoA in the cytosol. Decanoyl-CoA:acetyl-CoA C-acyltransferase (EC 2.3.1.16, 2.3.1.9), encoded by CP102254_1_2108.
- H+ + NADPH + 3-Oxododecanoyl-CoA <-> NADP + (R)-3-Hydroxydodecanoyl-CoA in the cytosol. (R)-Hydroxyacyl-CoA:NADP oxidoreductase (EC 1.1.1.36), encoded by CP102254_1_3121.
- Acetyl-CoA + Hexanoyl-CoA <-> CoA + 3-Oxooctanoyl-CoA in the cytosol. Hexanoyl-CoA:acetyl-CoA C-acyltransferase (EC 2.3.1.16, 2.3.1.9), encoded by CP102254_1_2108.
- H+ + NADPH + 3-Oxooctanoyl-CoA <-> NADP + (R)-Hydroxyoctanoyl-CoA in the cytosol. (3R)-3-Hydroxyacyl-CoA:NADP+ oxidoreductase (EC 1.1.1.36), encoded by CP102254_1_3121.
- CoA + Benzoyl acetyl-CoA <-> H+ + Acetyl-CoA + Benzoyl-CoA in the cytosol. rxn03796 (EC 2.3.1.16, 2.3.1.9), encoded by CP102254_1_2108.
- Acetyl-CoA + Acyl-CoA <-> CoA + 3-Oxoacyl-CoA in the cytosol. Acyl-CoA:acetyl-CoA C-acyltransferase (EC 2.3.1.16, 2.3.1.9), encoded by CP102254_1_2108.
- NADP + (R)-3-Hydroxyacyl-CoA <-> H+ + NADPH + 3-Oxoacyl-CoA in the cytosol. (3R)-3-Hydroxyacyl-CoA:NADP+ oxidoreductase (EC 1.1.1.36), no gene assigned.
- Acetyl-CoA + Lauroyl-CoA <-> CoA + 3-Oxotetradecanoyl-CoA in the cytosol. Lauroyl-CoA:acetyl-CoA C-acyltransferase (EC 2.3.1.16, 2.3.1.9), encoded by CP102254_1_2108.
- H+ + NADPH + 3-Oxotetradecanoyl-CoA <-> NADP + (R)-3-hydroxytetradecanoyl-coa in the cytosol. (3R)-3-Hydroxyacyl-CoA:NADP+ oxidoreductase (EC 1.1.1.36), encoded by CP102254_1_3121.
- Acetyl-CoA + OPC6-CoA <-> CoA + 3-Oxo-OPC8-CoA in the cytosol. rxn07681 (EC 2.3.1.16, 2.3.1.9), encoded by CP102254_1_2108.
- Acetyl-CoA + OPC4-CoA <-> CoA + 3-Oxo-OPC6-CoA in the cytosol. rxn07685 (EC 2.3.1.16, 2.3.1.9), encoded by CP102254_1_2108.
- Acetyl-CoA + (+)-7-Isojasmonic acid CoA <-> CoA + 3-Oxo-OPC4-CoA in the cytosol. rxn07689 (EC 2.3.1.16, 2.3.1.9), encoded by CP102254_1_2108.
- Acetyl-CoA + (4Z,7Z,10Z,13Z,16Z,19Z)-Docosahexaenoyl-CoA <-> CoA + (6Z,9Z,12Z,15Z,18Z,21Z)-3-Oxotetracosahexa-6,9,12,15,18,21-enoyl-CoA in the cytosol. rxn07727 (EC 2.3.1.16, 2.3.1.9), encoded by CP102254_1_2108.
- Acetyl-CoA + (4Z,7Z,10Z,13Z,16Z)-Docosapentaenoyl-CoA <-> CoA + (6Z,9Z,12Z,15Z,18Z)-3-Oxotetracosapenta-6,9,12,15,18-enoyl-CoA in the cytosol. rxn07743 (EC 2.3.1.16, 2.3.1.9), encoded by CP102254_1_2108.
- CoA + 7-Methyl-3-oxo-6-octenoyl-CoA <-> Acetyl-CoA + 5-Methylhex-4-enoyl-CoA in the cytosol. 7-methyl-3-oxo-6-octenoyl-CoA:acetyl-CoA C-acyltransferase (EC 2.3.1.16, 2.3.1.9), encoded by CP102254_1_2108.
- CoA + 5-Methyl-3-oxo-4-hexenoyl-CoA <-> H+ + Acetyl-CoA + Dimethylacryloyl-CoA in the cytosol. 3-methylcrotonyl-CoA:acetyl-CoA C-acyltransferase (EC 2.3.1.16, 2.3.1.9), encoded by CP102254_1_2108.
- CoA + 3alpha,7alpha-Dihydroxy-5beta-24-oxocholestanoyl-CoA -> Propionyl-CoA + Chenodeoxyglycocholoyl-CoA in the cytosol. acetyl-CoA C-acyltransferase, putative / 3-ketoacyl-CoA thiolase, putative (EC 2.3.1.16, 2.3.1.9), encoded by CP102254_1_2108.
- CoA + 3-Oxostearoyl-CoA -> H+ + Acetyl-CoA + Palmitoyl-CoA in the cytosol. 3-ketoacyl-CoA thiolase (EC 2.3.1.16, 2.3.1.9), encoded by CP102254_1_2108.

Genes: CP102254_1_2108, CP102254_1_3121, CP102254_1_2106

Subsystem: polyhydroxybutanoate biosynthesis